One subsystem of AGORA2 Escherichia coli KTE168, a genome-scale metabolic model of Escherichia coli KTE168, version 2.01: 18 reactions and 29 genes.

1. 5-Hydroxy-L-Tryptophan Decarboxy-Lyase, EC 4.1.1.28
   5-hydroxy-L-tryptophan + H+ => CO2 + Serotonin  (cytosol)
   Genes: WKO_RS03265 or WP_001005579.1
   MetaNetX MNXR95078

2. 5-Hydroxykynurenamine Decarboxy-Lyase, EC 4.1.1.28
   5-hydroxykynurenine + H+ => 5-Hydroxykynurenamine + CO2  (cytosol)
   Genes: WKO_RS03265 or WP_001005579.1
   MetaNetX MNXR279

3. Acetyl Coenzyme A C-Acetyltransferase, EC 2.3.1.9
   2 Acetyl-CoA <=> Acetoacetyl-CoA + CoA  (cytosol)
   Genes: (WKO_RS12250 or WP_000531977.1 or WKO_RS11650 or WKO_RS03810 or WP_000438714.1) or (WP_000656011.1 or WKO_RS03810 or WP_000786533.1 or WKO_RS09150 or WKO_RS12250 or WKO_RS11650)
   Rhea 21039; KEGG R00238; MetaNetX MNXR95194

4. anthranilate synthase, EC 4.1.3.27
   chorismate + L-glutamine => anthranilate + L-glutamate + H+ + Pyruvate  (cytosol)
   Genes: 1169399.3.1443_2_5.peg or 1169399.3.1444_1.peg or 1169399.3.2118_1.peg
   MetaNetX MNXR32743

5. anthranilate phosphoribosyltransferase, EC 2.4.2.18
   anthranilate + 5-Phospho-alpha-D-ribose 1-diphosphate => Diphosphate + N-(5-Phospho-D-ribosyl)anthranilate  (cytosol)
   Genes: 1169399.3.1443_2_5.peg
   MetaNetX MNXR68365

6. phosphoribosylanthranilate isomerase, EC 5.3.1.24
   N-(5-Phospho-D-ribosyl)anthranilate <=> 1-(2-Carboxyphenylamino)-1-deoxy-D-ribulose 5-phosphate  (cytosol)
   Genes: 1169399.3.1442_9_6.peg
   MetaNetX MNXR4422

7. indole-3-glycerol-phosphate synthase, EC 4.1.1.48
   1-(2-Carboxyphenylamino)-1-deoxy-D-ribulose 5-phosphate + H+ => C-(3-Indolyl)-glycerol 3-phosphate + CO2 + H2O  (cytosol)
   Genes: 1169399.3.1442_9_6.peg
   MetaNetX MNXR3091

8. tryptophan synthase (indoleglycerol phosphate), EC 4.2.1.20
   C-(3-Indolyl)-glycerol 3-phosphate + L-serine => Glyceraldehyde 3-phosphate + H2O + L-tryptophan  (cytosol)
   Genes: 1169399.3.1440_10.peg or 1169399.3.1441_11.peg
   MetaNetX MNXR7565

9. (1S,2R)-1-C-(indol-3-yl)glycerol 3-phosphate, EC 4.2.1.20
   C-(3-Indolyl)-glycerol 3-phosphate <=> Glyceraldehyde 3-phosphate + Indole  (cytosol)
   Genes: (WKO_RS16800 and WKO_RS16805) or WKO_RS21385
   MetaNetX MNXR9546

10. tryptophan synthase (indole), EC 4.2.1.122, 4.2.1.20
   Indole + L-serine => H2O + L-tryptophan  (cytosol)
   Genes: (WKO_RS16800 and WKO_RS16805) or WKO_RS21385

11. L-Tryptophan Decarboxy-Lyase, EC 4.1.1.28
   H+ + L-tryptophan => CO2 + Tryptamine  (cytosol)
   Genes: WP_001005579.1 or WKO_RS03265
   Rhea 30342; KEGG R00685; MetaNetX MNXR101250

12. Tryptophan 2-monooxygenase, EC 1.13.12.3
   O2 + L-tryptophan => CO2 + H2O + Indole-3-acetamide  (cytosol)
   MetaNetX MNXR7538

13. Tryptophanase (L-tryptophan) irreversible
   H2O + L-tryptophan => Indole + Ammonium + Pyruvate  (cytosol)

14. anthranilate synthase 2, EC 4.1.3.27
   chorismate + Ammonium => anthranilate + H2O + H+ + Pyruvate  (cytosol)
   Genes: (WKO_RS16785 and WKO_RS16790) or (WP_000052185.1 or WKO_RS21720)
   MetaNetX MNXR81688

15. 5-(2-Formylethyl)-4,6-dihydroxypicolinate: NADP+ Oxidoreductase
   5-(beta-Formylethyl)-4,6-dihydroxypicolinate + H2O + NADP+ <=> 5-(beta-Carboxyethyl)-4,6-dihydroxypicolinate + 2 H+ + NADPH  (cytosol)
   Genes: WP_000799949.1 or WKO_RS06090 or WP_001289178.1

16. 5-(2-Formylethyl)-4,6-dihydroxypicolinate: NAD+ Oxidoreductase
   5-(beta-Formylethyl)-4,6-dihydroxypicolinate + H2O + NAD+ <=> 5-(beta-Carboxyethyl)-4,6-dihydroxypicolinate + 2 H+ + NADH  (cytosol)
   Genes: WKO_RS06090 or WP_001289178.1 or WP_000799949.1

17. Catalase, EC 1.11.1.6
   2 3-hydroxyanthranilate + 4 O2 => Cinnavalininate + 2 Hydrogen peroxide + 4 H+ + 2 superoxide  (cytosol)
   Genes: WKO_RS14935 or WKO_RS03330
   KEGG R02670

18. Picolinic Acid Decarboxylase, EC 4.1.1.45
   cis,cis-2-amino-3-(3-oxoprop-1-enyl)but-2-enedioate + H+ => 2-aminomuconate 6-semialdehyde(1-) + CO2  (cytosol)
   Genes: WP_001309803.1
   Rhea 16560; KEGG R04323; MetaNetX MNXR102410

Genes: WKO_RS03265, WP_001005579.1, WKO_RS12250, WP_000531977.1, WKO_RS11650, WKO_RS03810, WP_000438714.1, WP_000656011.1, WP_000786533.1, WKO_RS09150, 1169399.3.1443_2_5.peg, 1169399.3.1444_1.peg, 1169399.3.2118_1.peg, WKO_RS16785, WKO_RS16790, WP_000052185.1, WKO_RS21720, WP_000799949.1, WKO_RS06090, WP_001289178.1, WKO_RS14935, WKO_RS03330, 1169399.3.1442_9_6.peg, WP_001309803.1, 1169399.3.1440_10.peg, 1169399.3.1441_11.peg, WKO_RS16800, WKO_RS16805, WKO_RS21385

Subsystem: Tryptophan metabolism